Pathway: Chloroalkane and chloroalkene degradation - Xanthomonas oryzae pv. oryzicola CFBP7342
KEGG pathway xoz00625
Organism: Xanthomonas oryzae pv. oryzicola CFBP7342 (Prokaryotes > Bacteria > other Gammaproteobacteria > Xanthomonas)
The steps and any description are KEGG's general ones. This genome's genes are matched to them by orthology.
Only part of this genome's gene assignments is listed here.
Class: Metabolism > Xenobiotics biodegradation and metabolism

Reactions
  Chloroacetaldehyde => Chloroacetic acid. Chloroacetaldehyde + NAD+ + H2O <=> Chloroacetic acid + NADH + H+ (R05286, EC 1.2.1.3). Catalysed by aldehyde dehydrogenase (NAD+): BE73_19725.
  trans-3-Chloro-2-propene-1-ol => trans-3-Chloroallyl aldehyde. trans-3-Chloro-2-propene-1-ol + NAD+ <=> trans-3-Chloroallyl aldehyde + NADH + H+ (R05233, EC 1.1.1.1). Catalysed by S-(hydroxymethyl)glutathione dehydrogenase / alcohol dehydrogenase: BE73_20415; alcohol dehydrogenase, propanol-preferring: BE73_15275.
  trans-3-Chloroallyl aldehyde => trans-3-Chloroacrylic acid. trans-3-Chloroallyl aldehyde + H2O <=> trans-3-Chloroacrylic acid + 2 H+ (R05237, EC 1.2.1.3). Catalysed by aldehyde dehydrogenase (NAD+): BE73_19725.
  cis-3-Chloro-2-propene-1-ol => cis-3-Chloroallyl aldehyde. cis-3-Chloro-2-propene-1-ol + NAD+ <=> cis-3-Chloroallyl aldehyde + NADH + H+ (R05234, EC 1.1.1.1). Catalysed by S-(hydroxymethyl)glutathione dehydrogenase / alcohol dehydrogenase: BE73_20415; alcohol dehydrogenase, propanol-preferring: BE73_15275.
  cis-3-Chloroallyl aldehyde => cis-3-Chloroacrylic acid. cis-3-Chloroallyl aldehyde + H2O <=> cis-3-Chloroacrylic acid + 2 H+ (R05238, EC 1.2.1.3). Catalysed by aldehyde dehydrogenase (NAD+): BE73_19725.
